One subsystem of Model Exported from COBRA Toolbox (emilpaulitz/PCM), a genome-scale metabolic model of an organism or community that the file does not name: 43 reactions and 22 genes.

- H2O, water + 2 Adenosine 5-triphosphate + Glutamine + Bicarbonate + 3.20553 prot_G00284 + 1.25706 prot_G00933 -> 2 Adenosine 5-diphosphate + Orthophosphate + Glutamate + 2 H+, proton + Carbamoyl phosphate in the chloroplast. CBP synthase (EC 6.3.5.5), encoded by ATSus_1_1G36630 and ATSus_1_3G36840.
- Adenosine 5-diphosphate + N-Acetyl-L-glutamate 5-phosphate + 0.0445348 prot_G00836 -> Adenosine 5-triphosphate + H+, proton + N-Acetyl-L-glutamate in the chloroplast. ATP:N-acetyl-L-glutamate 5-phosphotransferase (reversible) (EC 2.7.2.8), encoded by ATSus_1_3G53140.
- H2O, water + 2 Adenosine 5-triphosphate + CO2, carbon dioxide + Ammonia + 6.30003 prot_Q42601 -> 2 Adenosine 5-diphosphate + Orthophosphate + 3 H+, proton + Carbamoyl phosphate in the chloroplast. carbon-dioxide:ammonia ligase (ADP-forming,carbamate-phosphorylating) (EC 6.3.4.16), encoded by At1g29900. Imported from aragem model, gpr from Uniprot
- NADH + alpha-Ketoglutarate, 2-Oxoglutarate + H+, proton + Ammonia + 0.168154 prot_Q9LV03 -> H2O, water + Glutamate + NAD+ in the chloroplast. L-glutamate:NAD+ oxidoreductase (deaminating) (reversible) (EC 1.4.1.14, 1.4.1.2, 1.4.1.3), encoded by At5g53460. Imported from aragem model, gpr from Uniprot
- H2O, water + Glutamate + NAD+ + 0.414779 prot_Q9LV03 -> NADH + alpha-Ketoglutarate, 2-Oxoglutarate + H+, proton + Ammonia in the chloroplast. L-glutamate:NAD+ oxidoreductase (deaminating) (EC 1.4.1.14, 1.4.1.2, 1.4.1.3), encoded by At5g53460. Imported from aragem model, gpr from Uniprot
- NADPH + alpha-Ketoglutarate, 2-Oxoglutarate + H+, proton + Ammonia + 0.447505 prot_standard -> H2O, water + NADP+ + Glutamate in the chloroplast. L-glutamate:NADP+ oxidoreductase (deaminating) (reversible) (EC 1.4.1.13, 1.4.1.3, 1.4.1.4), no gene assigned. Imported from aragem model, gpr from Uniprot
- H2O, water + NADP+ + Glutamate + 0.447505 prot_standard -> NADPH + alpha-Ketoglutarate, 2-Oxoglutarate + H+, proton + Ammonia in the chloroplast. L-glutamate:NADP+ oxidoreductase (deaminating) (EC 1.4.1.13, 1.4.1.3, 1.4.1.4), no gene assigned. Imported from aragem model, gpr from Uniprot
- alpha-Ketoglutarate, 2-Oxoglutarate + Aspartate + 0.0205401 prot_G00542 -> Glutamate + Oxaloacetate in the chloroplast. L-Aspartate:2-oxoglutarate aminotransferase (EC 2.6.1.1), encoded by ATSus_1_2G21910.
- [FA0705] CoA 2:0 [Acetyl coenzyme A] + Glutamate + H+, proton + 23.9241 prot_Q84JF4 -> N-Acetyl-L-glutamate + CoA in the chloroplast. acetyl-CoA:L-glutamate N-acetyltransferase (EC 2.3.1.1), encoded by At2g22910.
- N-Acetyl-L-glutamate + CoA + 23.9241 prot_Q84JF4 -> [FA0705] CoA 2:0 [Acetyl coenzyme A] + Glutamate + H+, proton in the chloroplast. acetyl-CoA:L-glutamate N-acetyltransferase (reversible) (EC 2.3.1.1), encoded by At2g22910.
- [FA0705] CoA 2:0 [Acetyl coenzyme A] + Glutamate + H+, proton + 17.3483 prot_Q9ZUR7 -> N-Acetyl-L-glutamate + CoA in the chloroplast. acetyl-CoA:L-glutamate N-acetyltransferase (EC 2.3.1.1), encoded by At2g37500.
- N-Acetyl-L-glutamate + CoA + 17.3483 prot_Q9ZUR7 -> [FA0705] CoA 2:0 [Acetyl coenzyme A] + Glutamate + H+, proton in the chloroplast. acetyl-CoA:L-glutamate N-acetyltransferase (reversible) (EC 2.3.1.1), encoded by At2g37500.
- [FA0705] CoA 2:0 [Acetyl coenzyme A] + Glutamate + H+, proton + 24.0011 prot_B5X4Z4 -> N-Acetyl-L-glutamate + CoA in the chloroplast. acetyl-CoA:L-glutamate N-acetyltransferase (EC 2.3.1.1), encoded by At4g37670.
- N-Acetyl-L-glutamate + CoA + 24.0011 prot_B5X4Z4 -> [FA0705] CoA 2:0 [Acetyl coenzyme A] + Glutamate + H+, proton in the chloroplast. acetyl-CoA:L-glutamate N-acetyltransferase (reversible) (EC 2.3.1.1), encoded by At4g37670.
- Glutamate + Oxaloacetate + 0.0205401 prot_G00542 -> alpha-Ketoglutarate, 2-Oxoglutarate + Aspartate in the chloroplast. L-Aspartate:2-oxoglutarate aminotransferase (reversible) (EC 2.6.1.1), encoded by ATSus_1_2G21910.
- alpha-Ketoglutarate, 2-Oxoglutarate + Aspartate + 0.0206248 prot_G01072 -> Glutamate + Oxaloacetate in the chloroplast. L-Aspartate:2-oxoglutarate aminotransferase (EC 2.6.1.1), encoded by ATSus_1_4G39200.
- Glutamate + Oxaloacetate + 0.0206248 prot_G01072 -> alpha-Ketoglutarate, 2-Oxoglutarate + Aspartate in the chloroplast. L-Aspartate:2-oxoglutarate aminotransferase (reversible) (EC 2.6.1.1), encoded by ATSus_1_4G39200.
- alpha-Ketoglutarate, 2-Oxoglutarate + L-Ornithine + H+, proton + 0.447505 prot_standard -> Glutamate + L-glutamic in the chloroplast. L-ornithine:2-oxo-acid aminotransferase (EC 2.6.1.13), no gene assigned. Evidence and GPR from Uniprot or BRENDA
- Glutamate + L-glutamic + 0.447505 prot_standard -> alpha-Ketoglutarate, 2-Oxoglutarate + L-Ornithine + H+, proton in the chloroplast. L-ornithine:2-oxo-acid aminotransferase (reversible) (EC 2.6.1.13), no gene assigned. Evidence and GPR from Uniprot or BRENDA
- alpha-Ketoglutarate, 2-Oxoglutarate + H+, proton + N-Acetylornithine + 7.2672 prot_G00256 -> Glutamate + N-Acetyl-L-glutamate 5-semialdehyde in the chloroplast. N2-Acetyl-L-ornithine:2-oxoglutarate aminotransferase (EC 2.6.1.11), encoded by ATSus_1_1G72280.
- Glutamate + N-Acetyl-L-glutamate 5-semialdehyde + 7.2672 prot_G00256 -> alpha-Ketoglutarate, 2-Oxoglutarate + H+, proton + N-Acetylornithine in the chloroplast. N2-Acetyl-L-ornithine:2-oxoglutarate aminotransferase (reversible) (EC 2.6.1.11), encoded by ATSus_1_1G72280.
- L-Arginine + 2 H+, proton + Fumarate + 0.00456598 prot_G01383 -> N-(L-Arginino)succinate in the chloroplast. 2-(Nomega-L-arginino)succinate arginine-lyase (fumarate-forming) (reversible) (EC 4.3.2.1), encoded by ATSus_1_5G19150.
- N-(L-Arginino)succinate + 0.00456598 prot_G01383 -> L-Arginine + 2 H+, proton + Fumarate in the chloroplast. 2-(Nomega-L-arginino)succinate arginine-lyase (fumarate-forming) (EC 4.3.2.1), encoded by ATSus_1_5G19150.
- H2O, water + L-Arginine + 0.00931979 prot_Q9ZPF5 -> L-Ornithine + Urea in the chloroplast. L-arginine amidinohydrolase (EC 3.5.3.1), encoded by At4g08870. Imported from aragem model, gpr from Uniprot
- L-Ornithine + Urea + 0.00931979 prot_Q9ZPF5 -> H2O, water + L-Arginine in the chloroplast. L-arginine amidinohydrolase (reversible) (EC 3.5.3.1), encoded by At4g08870. Imported from aragem model, gpr from Uniprot
- H2O, water + Glutamine + 2.94757 prot_G00637 -> Glutamate + Ammonia in the chloroplast. L-glutamine amidohydrolase (EC 1.4.7.1, 2.6.1.85, 6.3.4.2, 6.3.5.5), encoded by ATSus_1_2G28100.
- H2O, water + Glutamine + 5.08203 prot_G00594 -> Glutamate + Ammonia in the chloroplast. L-glutamine amidohydrolase (EC 1.4.7.1, 2.6.1.85, 6.3.4.2, 6.3.5.5), encoded by ATSus_1_2G40180.
- H2O, water + Glutamine + 5.05549 prot_G01445 -> Glutamate + Ammonia in the chloroplast. L-glutamine amidohydrolase (EC 1.4.7.1, 2.6.1.85, 6.3.4.2, 6.3.5.5), encoded by ATSus_1_5G13010.
- H2O, water + Glutamine + 6.92819 prot_G01247 -> Glutamate + Ammonia in the chloroplast. L-glutamine amidohydrolase (EC 1.4.7.1, 2.6.1.85, 6.3.4.2, 6.3.5.5), encoded by ATSus_1_5G52260.
- H2O, water + N-Acetylornithine + 0.447505 prot_standard -> Acetate + L-Ornithine + H+, proton in the chloroplast. N2-acetyl-L-ornithine amidohydrolase (EC 3.5.1.14, 3.5.1.16), no gene assigned. Evidence and GPR from Uniprot or BRENDA
- L-Ornithine + Carbamoyl phosphate + 0.0126741 prot_G00246 -> Orthophosphate + L-Citrulline in the chloroplast. Carbamoyl-phosphate:L-ornithine carbamoyltransferase (EC 2.1.3.3), encoded by ATSus_1_1G67170.
- Orthophosphate + L-Citrulline + 0.105617 prot_G00246 -> L-Ornithine + Carbamoyl phosphate in the chloroplast. Carbamoyl-phosphate:L-ornithine carbamoyltransferase (reversible) (EC 2.1.3.3), encoded by ATSus_1_1G67170.
- Adenosine 5-triphosphate + Aspartate + L-Citrulline + 0.723137 prot_G00998 -> Adenosine 5-monophosphate + Diphosphate, Pyrophosphate + N-(L-Arginino)succinate in the chloroplast. L-Citrulline:L-aspartate ligase (AMP-forming) (EC 6.3.4.5), encoded by ATSus_1_4G31940.
- NADPH + 2 H+, proton + (S)-1-pyrroline-5-carboxylate + 0.447505 prot_standard -> NADP+ + L-Proline in the chloroplast. L-proline:NADP+ 5-oxidoreductase (reversible) (EC 1.5.1.2), no gene assigned.
- NADP+ + L-Proline + 0.447505 prot_standard -> NADPH + 2 H+, proton + (S)-1-pyrroline-5-carboxylate in the chloroplast. L-proline:NADP+ 5-oxidoreductase (EC 1.5.1.2), no gene assigned.
- Adenosine 5-triphosphate + H+, proton + N-Acetyl-L-glutamate + 0.0445348 prot_G00836 -> Adenosine 5-diphosphate + N-Acetyl-L-glutamate 5-phosphate in the chloroplast. ATP:N-acetyl-L-glutamate 5-phosphotransferase (EC 2.7.2.8), encoded by ATSus_1_3G53140.
- NADPH + N-Acetyl-L-glutamate 5-phosphate + 6.94393 prot_G00427 -> NADP+ + Orthophosphate + H+, proton + N-Acetyl-L-glutamate 5-semialdehyde in the chloroplast. N-acetyl-L-glutamate-5-semialdehyde:NADP+ 5-oxidoreductase (phosphrylating) (reversible) (EC 1.2.1.38), encoded by ATSus_1_2G19780.
- H2O, water + H+, proton + (S)-1-pyrroline-5-carboxylate -> L-glutamic in the chloroplast. (spontaneous) (reversible), no gene assigned.
- L-glutamic -> H2O, water + H+, proton + (S)-1-pyrroline-5-carboxylate in the chloroplast. (spontaneous), no gene assigned.
- H2O, water + Agmatine + 3.51667 prot_Q9ZPF5 -> Urea + Putrescine in the chloroplast. agmatine amidinohydrolase (EC 3.5.3.11), encoded by At4g08870. Imported from aragem model, gpr from Uniprot
- NADP+ + Orthophosphate + H+, proton + N-Acetyl-L-glutamate 5-semialdehyde + 6.94393 prot_G00427 -> NADPH + N-Acetyl-L-glutamate 5-phosphate in the chloroplast. N-acetyl-L-glutamate-5-semialdehyde:NADP+ 5-oxidoreductase (phosphrylating) (EC 1.2.1.38), encoded by ATSus_1_2G19780.
- L-Arginine + 1.92361 prot_Q9SI64 -> Agmatine + CO2, carbon dioxide in the chloroplast. L-arginine carboxy-lyase (agmatine-forming) (EC 4.1.1.19), encoded by At2g16500. Imported from aragem model, gpr from Uniprot
- L-Arginine + 1.94997 prot_O23141 -> Agmatine + CO2, carbon dioxide in the chloroplast. L-arginine carboxy-lyase (agmatine-forming) (EC 4.1.1.19), encoded by At4g34710. Imported from aragem model, gpr from Uniprot

Genes: ATSus_1_1G36630, ATSus_1_3G36840, At1g29900, At5g53460, ATSus_1_2G28100, ATSus_1_2G40180, ATSus_1_5G13010, ATSus_1_5G52260, At2g22910, At2g37500, At4g37670, ATSus_1_2G21910, ATSus_1_4G39200, At4g08870, At2g16500, At4g34710, ATSus_1_5G19150, ATSus_1_1G67170, ATSus_1_4G31940, ATSus_1_1G72280, ATSus_1_3G53140, ATSus_1_2G19780

Subsystem: Arginine and proline metabolism